Model Exported from COBRA Toolbox (emilpaulitz/PCM): MetaCyc:pyrimidine ribonucleosides salvage I
Organism: Arabidopsis thaliana
3 reactions and 4 genes.

- Adenosine 5-triphosphate + Cytidine → Adenosine 5-diphosphate + Cytidine 5-monophosphate + H+, proton in the chloroplast. ATP:cytidine 5'-phosphotransferase (EC 2.7.1.213, 2.7.1.48), encoded by UKL2 [At3g27190] or UK/UPRT1 [At5g40870]. Rhea 24674, 24675; KEGG R00513; MetaNetX MNXR190860. Imported from aragem model, gpr from Uniprot
- H2O, water + H+, proton + Cytidine → Ammonia + Uridine in the chloroplast. cytidine aminohydrolase (EC 3.5.4.5), encoded by Potri.006G150600 or Potri.018G066400. Rhea 16069, 16070; KEGG R01878; MetaNetX MNXR190856. Evidence and GPR from Uniprot or BRENDA
- Adenosine 5-triphosphate + Uridine → Adenosine 5-diphosphate + H+, proton + Uridine 5-phosphate in the chloroplast. ATP:uridine 5'-phosphotransferase (EC 2.7.1.213, 2.7.1.48), encoded by UKL2 [At3g27190] or UK/UPRT1 [At5g40870]. Rhea 16825, 16826; KEGG R00964; MetaNetX MNXR188986. Imported from aragem model, gpr from Uniprot

Genes: UKL2, UK/UPRT1, Potri.006G150600, Potri.018G066400